One subsystem of SRR9222086.asm1 (Gibbons-Lab/2021_microbiome_course_data), a genome-scale metabolic model of an organism or community that the file does not name: 3 reactions and 2 genes.
The model file names no subsystems; reactions are grouped by the subsystem or pathway that their identifiers have in BiGG, VMH, KEGG or MetaCyc, so a group may be only a fragment of its pathway.

1. Acetate CoA ligase AMP-forming
   Acetate + ATP -> Acetyl adenylate + Diphosphate  (cytosol)
   Genes: k141_55_1

2. Acetyl adenylate CoA ligase AMP-forming
   Acetyl adenylate + Coenzyme A <-> Acetyl-CoA + AMP  (cytosol)
   Genes: k141_55_1

3. N-acetyl-D-mannosamine kinase
   N-Acetyl-D-mannosamine + ATP -> N-Acetyl-D-mannosamine 6-phosphate + ADP + H+  (cytosol)
   Genes: k141_40_151

Genes: k141_55_1, k141_40_151

Subsystem: Carbohydrate Metabolism